quinate degradation I in an organism or community that the file does not name
Subsystem of bin_006 (David-Lee86/min-com-choc), a genome-scale metabolic model of an organism or community that the file does not name. It holds 3 reactions and 5 genes.

1. NAD(P)+-independent quinate dehydrogenase
   L-quinate + a quinone → 3-dehydroquinate + a quinol  (cytosol)
   Genes: (bin_006_contig52_87093_88601_-) or (bin_006_contig52_86743_87108_-) or (bin_006_contig52_86240_86689_-)

2. 3-Dehydroquinate hydro-lyase
   3-dehydroquinate → H2O + 3-dehydroshikimate  (cytosol)
   Genes: (bin_006_contig63_33822_34274_-) or (bin_006_contig73_7960_8259_-)

3. 3-Dehydroshikimate hydro-lyase
   3-dehydroshikimate → protocatechuate + H2O  (cytosol)